Path2Models BMID000000142680: Thiamine metabolism
Organism: Candidatus Kinetoplastibacterium blastocrithidii TCC012E
2 reactions and 2 genes.
The model assigns no subsystems; reactions are grouped by the KEGG pathway of their KEGG reaction, so a group may be only a fragment of its pathway. Arrows are two-way because the pipeline did not curate directions.

1. L-cysteine:[ThiI] sulfurtransferase, EC 2.8.1.7
   L-cysteine zwitterion + [Enzyme]-cysteine <-> L-alanine zwitterion + [Enzyme]-S-sulfanylcysteine  (intracellular)
   Genes: BCUE_0483

2. 1-Deoxy-D-xylulose-5-phosphate pyruvate-lyase (carboxylating), EC 2.2.1.7
   H(+) + pyruvate + D-glyceraldehyde 3-phosphate <-> CO(2) + 1-deoxy-D-xylulose 5-phosphate(2-)  (intracellular)
   Genes: BCUE_0626

Genes: BCUE_0483, BCUE_0626